GCA_001729785.1 (dienerlab/2026_strain_course): UTP and CTP dephosphorylation I
Organism: an organism or community that the file does not name
32 reactions and 16 genes.

- H2O + ATP => Phosphate + H+ + ADP in the cytosol. ATP phosphohydrolase (protein-secreting) (EC 7.6.2.2), encoded by CP017183_1_4300 or CP017183_1_1271 or CP017183_1_1374 or CP017183_1_1617 or CP017183_1_2347 or CP017183_1_282 or CP017183_1_3054 or CP017183_1_3490 or CP017183_1_4026.
- H2O + UTP => Phosphate + H+ + UDP in the cytosol. UTP phosphohydrolase (EC 3.6.1.15), no gene assigned.
- H2O + AMP => Phosphate + Adenosine in the cytosol. Adenosine 5'-monophosphate phosphohydrolase (EC 3.1.3.5), encoded by CP017183_1_1006 or CP017183_1_1205 or CP017183_1_3407 or CP017183_1_3987 or CP017183_1_605.
- H2O + GTP => Phosphate + H+ + GDP in the cytosol. GTP phosphohydrolase (vesicle-releasing) (EC 3.6.1.15), no gene assigned.
- H2O + CMP => Phosphate + Cytidine in the cytosol. Cytidine-5'-monophosphate phosphohydrolase (EC 3.1.3.5), encoded by CP017183_1_1006 or CP017183_1_1205 or CP017183_1_3407 or CP017183_1_3987 or CP017183_1_605.
- NH3 + ATP + UTP => Phosphate + 2 H+ + ADP + CTP in the cytosol. UTP:ammonia ligase(ADP-forming) (EC 6.3.4.2), encoded by CP017183_1_3430.
- H2O + CTP => Phosphate + H+ + CDP in the cytosol. CTP phosphohydrolase (EC 3.6.1.15), no gene assigned.
- H2O + ATP + L-Glutamine + UTP => Phosphate + 2 H+ + ADP + L-Glutamate + CTP in the cytosol. UTP:L-glutamine amido-ligase (ADP-forming) (EC 6.3.4.2), encoded by CP017183_1_3430.
- H2O + TPP => Phosphate + 2 H+ + Thiamine phosphate in the cytosol. Thiamin diphosphate phosphohydrolase (EC 3.6.1.15), no gene assigned.
- H2O + ITP => Phosphate + H+ + IDP in the cytosol. ITP phosphohydrolase (EC 3.6.1.15), no gene assigned.
- H2O + UMP => Phosphate + Uridine in the cytosol. Uridine 5'-monophosphate phosphohydrolase (EC 3.1.3.5), encoded by CP017183_1_1006 or CP017183_1_1205 or CP017183_1_3407 or CP017183_1_3987 or CP017183_1_605.
- H2O + IMP => Phosphate + Inosine in the cytosol. Inosine 5'-monophosphate phosphohydrolase (EC 3.1.3.5), encoded by CP017183_1_1006 or CP017183_1_1205 or CP017183_1_3407 or CP017183_1_3987 or CP017183_1_605.
- H2O + GMP => Phosphate + Guanosine in the cytosol. Guanosine 5'-monophosphate phosphohydrolase (EC 3.1.3.5), encoded by CP017183_1_1006 or CP017183_1_1205 or CP017183_1_3407 or CP017183_1_3987 or CP017183_1_605.
- H2O + dTMP => Phosphate + Thymidine in the cytosol. Thymidylate 5'-phosphohydrolase (EC 3.1.3.5), encoded by CP017183_1_1006 or CP017183_1_1205 or CP017183_1_3407 or CP017183_1_3987 or CP017183_1_605.
- H2O + dGMP => Phosphate + Deoxyguanosine in the cytosol. 2'-Deoxyguanosine 5'-monophosphate phosphohydrolase (EC 3.1.3.5), encoded by CP017183_1_1006 or CP017183_1_1205 or CP017183_1_3407 or CP017183_1_3987 or CP017183_1_605.
- H2O + dAMP => Phosphate + Deoxyadenosine in the cytosol. 2'-Deoxyadenosine 5'-monophosphate phosphohydrolase (EC 3.1.3.5), encoded by CP017183_1_1006 or CP017183_1_1205 or CP017183_1_3407 or CP017183_1_3987 or CP017183_1_605.
- H2O + dUMP => Phosphate + Deoxyuridine in the cytosol. 2'-Deoxyuridine 5'-monophosphate phosphohydrolase (EC 3.1.3.5), encoded by CP017183_1_1006 or CP017183_1_1205 or CP017183_1_3407 or CP017183_1_3987 or CP017183_1_605.
- H2O + NTP => Phosphate + H+ + NDP in the cytosol. NTP phosphohydrolase (EC 3.6.1.15), no gene assigned.
- H2O + Nicotinamide ribonucleotide => Phosphate + N-Ribosylnicotinamide in the cytosol. Nicotinamide ribonucleotide phosphohydrolase (EC 3.1.3.5), encoded by CP017183_1_1006 or CP017183_1_1205 or CP017183_1_3407 or CP017183_1_3987 or CP017183_1_605.
- H2O + dUTP => Phosphate + H+ + dUDP in the cytosol. dUTP nucleotidohydrolase (EC 3.6.1.15), no gene assigned.
- H2O + XMP => Phosphate + Xanthosine in the cytosol. Xanthosine 5'-phosphate phosphohydrolase (EC 3.1.3.5), encoded by CP017183_1_1006 or CP017183_1_1205 or CP017183_1_3407 or CP017183_1_3987 or CP017183_1_605.
- H2O + Nicotinate ribonucleotide => Phosphate + Nicotinate D-ribonucleoside in the cytosol. Nicotinate D-ribonucleotide phosphohydrolase (EC 3.1.3.5), encoded by CP017183_1_1006 or CP017183_1_1205 or CP017183_1_3407 or CP017183_1_3987 or CP017183_1_605.
- H2O + 5'-Ribonucleotide => Phosphate + H+ + Ribonucleoside in the cytosol. 5'-ribonucleotide phosphohydrolase (EC 3.1.3.5), encoded by CP017183_1_1006 or CP017183_1_1205 or CP017183_1_3407 or CP017183_1_3987 or CP017183_1_605.
- H2O + dIMP => Phosphate + Deoxyinosine in the cytosol. 5'-nucleotidase (dIMP) (EC 3.1.3.5), encoded by CP017183_1_1006 or CP017183_1_1205 or CP017183_1_3407 or CP017183_1_3987 or CP017183_1_605.
- H2O + dITP => Phosphate + H+ + dIDP in the cytosol. nucleoside-triphosphatase (dITP) (EC 3.6.1.15), no gene assigned.
- H2O + XTP => Phosphate + H+ + XDP in the cytosol. nucleoside-triphosphatase (XTP) (EC 3.6.1.15), no gene assigned.
- H2O + dGTP => Phosphate + H+ + dGDP in the cytosol. nucleoside triphosphate phosphohydrolase (EC 3.6.1.15), no gene assigned.
- H2O + dATP => Phosphate + H+ + dADP in the cytosol. nucleoside triphosphate phosphohydrolase (EC 3.6.1.15), no gene assigned.
- H2O + dCTP => Phosphate + H+ + dCDP in the cytosol. nucleoside triphosphate phosphohydrolase (EC 3.6.1.15), no gene assigned.
- H2O + dCDP => Phosphate + 2 H+ + dCMP in the cytosol. dCDP nucleotidohydrolase (EC 3.6.1.9, 3.6.1.12, 3.6.1.65), encoded by CP017183_1_3865.
- H2O + dCMP => Phosphate + Deoxycytidine in the cytosol. 2'-Deoxycytidine 5'-monophosphate phosphohydrolase (EC 3.1.3.5), encoded by CP017183_1_1006 or CP017183_1_1205 or CP017183_1_3407 or CP017183_1_3987 or CP017183_1_605.
- H2O + TTP => Phosphate + H+ + dTDP in the cytosol. NUCLEOSIDE-TRIPHOSPHATASE-RXN (EC 3.6.1.15), no gene assigned.